Carbon fixation pathways in prokaryotes in Burkholderia ambifaria (strain ATCC BAA-244 / AMMD)
Subsystem of Path2Models BMID000000141791, a genome-scale metabolic model of Burkholderia ambifaria (strain ATCC BAA-244 / AMMD). It holds 31 reactions and 106 genes.
The model assigns no subsystems; reactions are grouped by the KEGG pathway of their KEGG reaction, so a group may be only a fragment of its pathway. Arrows are two-way because the pipeline did not curate directions.

reaction | equation | compartment | EC | gene rule | PMID
MNXR4958_i: Succinate:CoA ligase (ADP-forming) | ADP + phosphate + succinyl-CoA(5-) ⇌ CoA + succinate(2-) + ATP | intracellular | 6.2.1.4, 6.2.1.5 | Bamb_2695 or Bamb_2696 | -
MNXR55430_i: Succinate:(acceptor) oxidoreductase | H(+) + succinate(2-) + FAD ⇌ H(+) + FADH2 + fumarate(2-) | intracellular | 1.3.5.1, 1.3.99.1 | Bamb_3311 or Bamb_3312 or Bamb_3313 or Bamb_3314 | -
MNXR2338_i: (S)-malate hydro-lyase (fumarate-forming) | H2O + fumarate(2-) ⇌ (S)-malate | intracellular | 4.2.1.2 | Bamb_0966 or Bamb_2233 or MetaCyc_GH48_996_MONOMER | -
MNXR3464_i: (S)-malate:NAD+ oxidoreductase | H(+) + NADH(2-) + oxaloacetate ⇌ NAD(+) + (S)-malate | intracellular | 1.1.1.299, 1.1.1.37, 1.1.1.38 | Bamb_3309 or MetaCyc_GH48_3379_MONOMER | -
MNXR14596_i: succinyl-CoA:malate CoA-transferase | succinyl-CoA(5-) + (S)-malate ⇌ (S)-malyl-CoA + succinate(2-) | intracellular | 2.8.3.- | Bamb_2695 or Bamb_2696 | -
MNXR2899_i: (S)-3-Hydroxybutanoyl-CoA:NAD+ oxidoreductase | H(+) + NADH(2-) + acetoacetyl-CoA(4-) ⇌ (S)-3-hydroxybutanoyl-CoA(4-) + NAD(+) | intracellular | 1.1.1.157, 1.1.1.211, 1.1.1.35 | Bamb_1894 or Bamb_2772 or Bamb_2934 or Bamb_3960 or Bamb_4458 or Bamb_5363 or Bamb_5770 | -
MNXR1863_i: (S)-3-Hydroxybutanoyl-CoA hydro-lyase | H2O + crotonoyl-CoA(4-) ⇌ (S)-3-hydroxybutanoyl-CoA(4-) | intracellular | 4.2.1.-, 4.2.1.116, 4.2.1.17, 4.2.1.55 | Bamb_0449 or Bamb_2960 or MetaCyc_GH48_6591_MONOMER or MetaCyc_GH48_6594_MONOMER or MetaCyc_GH48_3560_MONOMER or MetaCyc_GH48_4029_MONOMER or MetaCyc_GH48_4451_MONOMER | -
MNXR3644_i: 5-methyltetrahydrofolate:NAD+ oxidoreductase | H(+) + NADH(2-) + (6R)-5,10-methylenetetrahydrofolate ⇌ 5-methyltetrahydrofolate(2-) + NAD(+) | intracellular | 1.5.1.20 | Bamb_0188 or MetaCyc_GH48_191_MONOMER | -
MNXR30609_i: isocitrate hydro-lyase (cis-aconitate-forming) | H2O + cis-aconitate(3-) ⇌ isocitrate(3-) | intracellular | 4.2.1.3 | Bamb_3305 or Bamb_4840 or Bamb_5692 | -
MNXR31729_i: Isocitrate:NADP+ oxidoreductase (decarboxylating) | CO(2) + 2-oxoglutarate + NADPH ⇌ NADP(+) + isocitrate(3-) | intracellular | 1.1.1.42 | Bamb_2571 or Bamb_2572 | -
MNXR8993_i: 3-hydroxypropionate:NADP+ oxidoreductase | H(+) + 3-oxopropanoate + NADPH ⇌ NADP(+) + 3-hydroxypropanoate | intracellular | 1.1.1.-, 1.1.1.298 | Bamb_0682 or MetaCyc_GH48_704_MONOMER | -
MNXR8994_i: 3-oxopropanoate:NADP+ oxidoreductase (CoA-malonylating) | H(+) + malonyl-CoA(5-) + NADPH ⇌ CoA + 3-oxopropanoate + NADP(+) | intracellular | 1.2.1.-, 1.2.1.18, 1.2.1.75 | Bamb_1312 or Bamb_3442 or Bamb_3730 or Bamb_4383 | -
MNXR3642_i: 5,10-methylenetetrahydrofolate:NADP+ oxidoreductase | (6R)-5,10-methylenetetrahydrofolate + NADP(+) ⇌ (6R)-5,10-methenyltetrahydrofolate + NADPH | intracellular | 1.5.1.5 | Bamb_2177 or MetaCyc_GH48_2233_MONOMER | -
MNXR3641_i: 5,10-Methenyltetrahydrofolate 5-hydrolase (decyclizing) | H2O + (6R)-5,10-methenyltetrahydrofolate ⇌ H(+) + 10-formyltetrahydrofolate(2-) | intracellular | 3.5.4.9, 6.3.4.3 | Bamb_2177 or MetaCyc_GH48_2233_MONOMER | -
MNXR2319_i: Formate:tetrahydrofolate ligase (ADP-forming) | ATP + formate + (6S)-5,6,7,8-tetrahydrofolate ⇌ 10-formyltetrahydrofolate(2-) + ADP + phosphate | intracellular | 3.5.4.9, 6.3.4.3 | Bamb_0584 or Bamb_2358 or Bamb_2557 or MetaCyc_GH48_2233_MONOMER | -
MNXR6148_i: formate:NADP+ oxidoreductase | formate + NADP(+) ⇌ CO(2) + NADPH | intracellular | 1.2.1.2, 1.2.1.43 | Bamb_0894 or Bamb_0895 or Bamb_3376 or Bamb_3377 or Bamb_3378 or Bamb_3379 or MetaCyc_GH48_3448_MONOMER or MetaCyc_GH48_3449_MONOMER or MetaCyc_GH48_923_MONOMER or MetaCyc_GH48_924_MONOMER | -
MNXR4381_i: phosphate:oxaloacetate carboxy-lyase (adding phosphate;phosphoenolpyruvate-forming) | H(+) + oxaloacetate + phosphate ⇌ CO(2) + H2O + phosphoenolpyruvate | intracellular | 4.1.1.31 | Bamb_2469 or Bamb_3877 | -
MNXR56605_i: pyruvate:ferredoxin 2-oxidoreductase (CoA-acetylating) | H(+) + CO(2) + reduced ferredoxin + acetyl-CoA(4-) ⇌ CoA + oxidized ferredoxin + pyruvate | intracellular | 1.2.7.-, 1.2.7.1 | Bamb_1126 or Bamb_1392 or Bamb_1775 or Bamb_1776 or Bamb_1777 or Bamb_1974 or Bamb_2172 or Bamb_2173 or Bamb_2174 or Bamb_6501 or Bamb_6502 or Bamb_6503 | -
MNXR3972_i: 2-oxoglutarate:ferredoxin oxidoreductase (decarboxylating) | 2 H(+) + CO(2) + 2 reduced ferredoxin + succinyl-CoA(5-) ⇌ CoA + 2 oxidized ferredoxin + 2-oxoglutarate | intracellular | 1.2.7.3 | Bamb_1126 or Bamb_1390 or Bamb_1391 or Bamb_1392 or Bamb_1974 or Bamb_2172 or Bamb_6503 | -
MNXR4112_i: Pyruvate:carbon-dioxide ligase (ADP-forming) | pyruvate + ATP + bicarbonate ⇌ H(+) + oxaloacetate + ADP + phosphate | intracellular | 6.4.1.1 | Bamb_5754 or MetaCyc_GH48_5832_MONOMER | -
MNXR389_i: acetyl-CoA:oxaloacetate C-acetyltransferase [(pro-S)-carboxymethyl-forming, ADP-phosphorylating] | CoA + citrate + ATP ⇌ acetyl-CoA(4-) + oxaloacetate + ADP + phosphate | intracellular | 2.3.3.8, 4.1.3.6 | Bamb_2582 or Bamb_3316 or Bamb_6374 or Bamb_3308 or Bamb_6255 | -
MNXR453_i: Acetate:CoA ligase (AMP-forming) | diphosphate(3-) + AMP + acetyl-CoA(4-) ⇌ CoA + acetate + ATP | intracellular | 6.2.1.1 | Bamb_1201 or Bamb_2230 or Bamb_4384 or Bamb_5971 or Bamb_6158 or MetaCyc_GH48_6241_MONOMER or MetaCyc_GH48_2289_MONOMER | -
MNXR390_i: ATP:acetate phosphotransferase | acetyl phosphate(2-) + ADP ⇌ acetate + ATP | intracellular | 2.7.2.1, 2.7.2.15 | Bamb_3816 or MetaCyc_GH48_3887_MONOMER | -
MNXR341_i: Acetyl-CoA:acetyl-CoA C-acetyltransferase | CoA + acetoacetyl-CoA(4-) ⇌ 2 acetyl-CoA(4-) | intracellular | 2.3.1.16, 2.3.1.9 | Bamb_0447 or Bamb_1728 or Bamb_1892 or Bamb_2824 or Bamb_4717 or Bamb_5771 or Bamb_5969 | -
MNXR358_i: Acetyl-CoA:carbon-dioxide ligase (ADP-forming) | H(+) + malonyl-CoA(5-) + ADP + phosphate ⇌ acetyl-CoA(4-) + ATP + bicarbonate | intracellular | 6.4.1.2 | Bamb_0506 or Bamb_0507 or Bamb_2111 or Bamb_3351 | -
MNXR4502_i: acetyl-CoA:phosphate acetyltransferase | CoA + acetyl phosphate(2-) ⇌ acetyl-CoA(4-) + phosphate | intracellular | 2.3.1.8 | MetaCyc_GH48_3892_MONOMER | -
MNXR4389_i: ATP:pyruvate,phosphate phosphotransferase | pyruvate + ATP + phosphate ⇌ H(+) + diphosphate(3-) + AMP + phosphoenolpyruvate | intracellular | 2.7.9.1 | Bamb_6226 or MetaCyc_GH48_6309_MONOMER | -
MNXR4414_i: ATP:pyruvate,water phosphotransferase | H2O + pyruvate + ATP ⇌ 2 H(+) + AMP + phosphoenolpyruvate + phosphate | intracellular | 2.7.9.2 | Bamb_2035 or Bamb_2674 or MetaCyc_GH48_2083_MONOMER | -
MNXR443_i: citrate hydro-lyase (cis-aconitate-forming) | H2O + cis-aconitate(3-) ⇌ citrate | intracellular | 4.2.1.3, 4.2.1.4 | Bamb_3305 or Bamb_4840 or Bamb_5692 or MetaCyc_GH48_5770_MONOMER or MetaCyc_GH48_3375_MONOMER or MetaCyc_GH48_4917_MONOMER | -
MNXR4458_i: 3-Hydroxypropionyl-CoA hydro-lyase | H2O + acryloyl-CoA(4-) ⇌ 3-hydroxypropanoyl-CoA(4-) | intracellular | 4.2.1.116, 4.2.1.17 | Bamb_0449 or Bamb_2960 | -
MNXR61082_i: (3S)-citramalyl-CoA hydro-lyase (mesaconyl-C4-CoA-forming) | (3S)-citramalyl-CoA(5-) ⇌ mesaconyl-C4-CoA + H2O | intracellular | - | Bamb_6271 | -

Genes: Bamb_1201, Bamb_2230, Bamb_4384, Bamb_5971, Bamb_6158, MetaCyc_GH48_6241_MONOMER, MetaCyc_GH48_2289_MONOMER, Bamb_2695, Bamb_2696, Bamb_0966, Bamb_2233, MetaCyc_GH48_996_MONOMER, Bamb_3305, Bamb_4840, Bamb_5692, MetaCyc_GH48_5770_MONOMER, MetaCyc_GH48_3375_MONOMER, MetaCyc_GH48_4917_MONOMER, Bamb_3309, MetaCyc_GH48_3379_MONOMER, Bamb_5754, MetaCyc_GH48_5832_MONOMER, Bamb_1894, Bamb_2772, Bamb_2934, Bamb_3960, Bamb_4458, Bamb_5363, Bamb_5770, Bamb_0449, Bamb_2960, MetaCyc_GH48_6591_MONOMER, MetaCyc_GH48_6594_MONOMER, MetaCyc_GH48_3560_MONOMER, MetaCyc_GH48_4029_MONOMER, MetaCyc_GH48_4451_MONOMER, Bamb_0447, Bamb_1728, Bamb_1892, Bamb_2824, Bamb_4717, Bamb_5771, Bamb_5969, Bamb_0682, MetaCyc_GH48_704_MONOMER, Bamb_0506, Bamb_0507, Bamb_2111, Bamb_3351, Bamb_3816, MetaCyc_GH48_3887_MONOMER, Bamb_2571, Bamb_2572, Bamb_2469, Bamb_3877, Bamb_6226, MetaCyc_GH48_6309_MONOMER, Bamb_2035, Bamb_2674, MetaCyc_GH48_2083_MONOMER, Bamb_1312, Bamb_3442, Bamb_3730, Bamb_4383, Bamb_3311, Bamb_3312, Bamb_3313, Bamb_3314, Bamb_0188, MetaCyc_GH48_191_MONOMER, Bamb_2177, MetaCyc_GH48_2233_MONOMER, Bamb_0584, Bamb_2358, Bamb_2557, Bamb_1126, Bamb_1392, Bamb_1775, Bamb_1776, Bamb_1777, Bamb_1974, Bamb_2172, Bamb_2173, Bamb_2174, Bamb_6501, Bamb_6502, Bamb_6503, Bamb_2582, Bamb_3316, Bamb_6374, Bamb_3308, Bamb_6255, Bamb_1390, Bamb_1391, Bamb_0894, Bamb_0895, Bamb_3376, Bamb_3377, Bamb_3378, Bamb_3379, MetaCyc_GH48_3448_MONOMER, MetaCyc_GH48_3449_MONOMER, MetaCyc_GH48_923_MONOMER, MetaCyc_GH48_924_MONOMER, Bamb_6271, MetaCyc_GH48_3892_MONOMER